One subsystem of AGORA2 Bacteroides vulgatus ERR2230095, a genome-scale metabolic model of Bacteroides vulgatus ERR2230095, version 2.01: 23 reactions and 10 genes.

1. adenosylcobyric acid synthase (glutamine-hydrolysing), EC 6.3.5.10
   Adenosyl cobyrinate diamide + 4 ATP + 4 L-glutamine + 4 H2O => adenosyl-cobyric acid + 4 ADP + 4 L-glutamate + 4 H+ + 4 phosphate  (cytosol)
   Genes: ERR2230095.contigs.RAST.CDS.2178

2. adenosylcobinamide-phosphate synthase, EC 6.3.1.10
   adenosyl-cobyric acid + 1-Aminopropan-2-ol + ATP => Adenosyl cobinamide + ADP + H+ + phosphate  (cytosol)
   Genes: ERR2230095.contigs.RAST.CDS.2176

3. Adenosyl cobinamide kinase, EC 2.7.1.156
   Adenosyl cobinamide + ATP => Adenosyl cobinamide phosphate + ADP + H+  (cytosol)
   Genes: ERR2230095.contigs.RAST.CDS.2171

4. Adenosyl cobinamide phosphate guanyltransferase, EC 2.7.1.156
   Adenosyl cobinamide phosphate + GTP + H+ => Adenosine-GDP-cobinamide + Diphosphate  (cytosol)
   Genes: ERR2230095.contigs.RAST.CDS.2171

5. Adenosylcobalamin 5-phosphate synthase, EC 3.1.3.73
   Adenosine-GDP-cobinamide + N1-(alpha-D-ribosyl)-5,6-dimethylbenzimidazole => Adenosylcobalamin + GMP + H+  (cytosol)
   Genes: ERR2230095.contigs.RAST.CDS.2173

6. Adenosyl cobinamide kinase (GTP), EC 2.7.1.156
   Adenosyl cobinamide + GTP => Adenosyl cobinamide phosphate + GDP + H+  (cytosol)
   Genes: ERR2230095.contigs.RAST.CDS.2171

7. Cobinamide adenyltransferase, EC 2.5.1.17
   ATP + Cobinamide + H+ <=> Adenosyl cobinamide + triphosphate(5-)  (cytosol)

8. adenosylcobinamide-phosphate synthase, EC 6.3.1.10
   adenosyl-cobyric acid + D-1-Aminopropan-2-ol O-phosphate + ATP => Adenosyl cobinamide phosphate + ADP + H+ + phosphate  (cytosol)
   Genes: ERR2230095.contigs.RAST.CDS.2176

9. precorrin-8X methylmutase, EC 5.4.1.2
   cobalt-precorrin 8 <=> Cobyrinate  (cytosol)
   Genes: ERR2230095.contigs.RAST.CDS.2200

10. Oxygen Independent coproporphyrinogen-III oxidase, EC 1.3.99.22
   2 S-Adenosyl-L-methionine + Coproporphyrinogen III => 2 CO2 + 2 5-Deoxyadenosine + 2 L-methionine + Protoporphyrinogen IX  (cytosol)

11. precorrin-3B C17-methyltransferase, EC 2.1.1.131
   S-Adenosyl-L-methionine + Precorrin 3B => S-Adenosyl-L-homocysteine + 3 H+ + Precorrin 4  (cytosol)
   Genes: ERR2230095.contigs.RAST.CDS.2200

12. precorrin-4 C11-methyltransferase, EC 2.1.1.133
   S-Adenosyl-L-methionine + Precorrin 4 => S-Adenosyl-L-homocysteine + H+ + Precorrin 5  (cytosol)
   Genes: ERR2230095.contigs.RAST.CDS.2202

13. precorrin-8X methylmutase, EC 5.4.1.2
   H+ + Precorrin 8 => Hydrogenobyrinate  (cytosol)
   Genes: ERR2230095.contigs.RAST.CDS.2200

14. alpha-ribazole 5-phosphate phosphatase, EC 3.1.3.-
   N1-(5-Phospho-alpha-D-ribosyl)-5,6-dimethylbenzimidazole + H2O => phosphate + N1-(alpha-D-ribosyl)-5,6-dimethylbenzimidazole  (cytosol)
   Genes: ERR2230095.contigs.RAST.CDS.2174

15. threonine-phosphate decarboxylase, EC 4.1.1.81
   H+ + L-Threonine O-3-phosphate => D-1-Aminopropan-2-ol O-phosphate + CO2  (cytosol)
   Genes: ERR2230095.contigs.RAST.CDS.2177

16. uroporphyrinogen methyltransferase, EC 2.1.1.107
   2 S-Adenosyl-L-methionine + Uroporphyrinogen III => 2 S-Adenosyl-L-homocysteine + dihydrosirohydrochlorin + H+  (cytosol)

17. precorrin-2 C20-methyltransferase, EC 2.1.1.130
   S-Adenosyl-L-methionine + dihydrosirohydrochlorin => S-Adenosyl-L-homocysteine + H+ + Precorrin 3 A  (cytosol)
   Genes: ERR2230095.contigs.RAST.CDS.2207

18. sirohydrochlorin dehydrogenase (NAD), EC 1.3.1.76, 2.1.1.107
   dihydrosirohydrochlorin + NAD+ => H+ + NADH + sirohydrochlorin  (cytosol)

19. sirohydrochlorin cobaltochelatase, irreversible, EC 4.99.1.3
   Co2+ + sirohydrochlorin => cobalt-precorrin 2 + H+  (cytosol)
   Genes: ERR2230095.contigs.RAST.CDS.2186

20. precorrin-2 C20-methyltransferase, EC 2.1.1.130
   S-Adenosyl-L-methionine + cobalt-precorrin 2 => S-Adenosyl-L-homocysteine + cobalt-precorrin 3 + H+  (cytosol)
   Genes: ERR2230095.contigs.RAST.CDS.2207

21. precorrin-3B C17-methyltransferase, EC 2.1.1.131
   S-Adenosyl-L-methionine + cobalt-precorrin 3 => S-Adenosyl-L-homocysteine + cobalt-precorrin 4  (cytosol)
   Genes: ERR2230095.contigs.RAST.CDS.2200

22. precorrin-4 C11-methyltransferase, EC 2.1.1.133
   S-Adenosyl-L-methionine + cobalt-precorrin 4 => S-Adenosyl-L-homocysteine + cobalt-precorrin 5 + H+  (cytosol)
   Genes: ERR2230095.contigs.RAST.CDS.2202

23. sirohydrochlorin ferrochelatase, EC 2.1.1.107, 1.3.1.76, 4.99.1.4
   Fe2+ + sirohydrochlorin => 3 H+ + Siroheme  (cytosol)
   Genes: ERR2230095.contigs.RAST.CDS.2186

Genes: ERR2230095.contigs.RAST.CDS.2171, ERR2230095.contigs.RAST.CDS.2176, ERR2230095.contigs.RAST.CDS.2178, ERR2230095.contigs.RAST.CDS.2173, ERR2230095.contigs.RAST.CDS.2207, ERR2230095.contigs.RAST.CDS.2200, ERR2230095.contigs.RAST.CDS.2202, ERR2230095.contigs.RAST.CDS.2174, ERR2230095.contigs.RAST.CDS.2186, ERR2230095.contigs.RAST.CDS.2177

Subsystem: Vitamin B12 metabolism